One subsystem of Klebsiella_variicola_Metacyc (JunGeng/Microbiota-D3), a genome-scale metabolic model of Klebsiella variicola: 3 reactions and 4 genes.

1. acetyl-CoA carboxyltransferase;acetyl-CoA carboxylase;acetyl-CoA carboxytransferase;acetyl/propionyl-coa carboxylase alpha chain;Biotin carboxylase;acetyl CoA carboxytransferase, EC 2.1.3.15
   acetyl-CoA + a [BCCP dimer]-N6-carboxybiotinyl-L-lysine → malonyl-CoA + a [BCCP dimer]-N6-biotinyl-L-lysine  (system)
   Genes: WP_008807345.1 or WP_040968761.1

2. malonyl CoA-acyl carrier protein transacylase;[acyl-carrier-protein] S-malonyltransferase;[acp] S-malonyltransferase;malonyl-CoA:ACP transacylase;[acyl-carrier protein] S-malonyltransferase;malonyl CoA-acyl carrier protein transacylase, mitochondrial;malonyl-CoA:[acyl-carrier protein] S-malonyltransferase, EC 2.3.1.86, 2.3.1.85, 2.3.1.39
   Acyl carrier protein + malonyl-CoA → CoA + Malonyl-acyl-carrierprotein-  (system)
   Genes: WP_012542242.1

3. acetoacyl-[acp] synthase;beta-ketoacyl-ACP synthase;beta-ketoacyl-[acp] synthase;beta-ketoacyl-[acyl-carrier-protein] synthase, EC 2.3.1.180
   acetyl-CoA + Malonyl-acyl-carrierprotein- + H+ → Acetoacetyl-ACP + CO2 + CoA  (system)
   Genes: WP_040975269.1

Genes: WP_008807345.1, WP_040968761.1, WP_012542242.1, WP_040975269.1

Subsystem: fatty acid biosynthesis initiation I